A KEGG organism pathway
Organism: Staphylococcus aureus subsp. aureus ST228/16125 (MRSA) (Prokaryotes > Bacteria > Bacilli > Staphylococcus)
The steps and any description are KEGG's general ones. This genome's genes are matched to them by orthology.

Genes
mutS (SAI5S5_1009280): DNA mismatch repair protein MutS [K03555]
mutS2 (SAI5S5_1008110): MutS2 protein [K07456]
mutL (SAI5S5_1009290): DNA mismatch repair protein mutL [K03572]
pcrA (SAI5S5_1014400): ATP-dependent DNA helicase pcrA [K03657; EC 5.6.2.4]
xseA (SAI5S5_1011040): Exodeoxyribonuclease=7 large subunit [K03601; EC 3.1.11.6]
SAI5S5_1011850: Similar to single-strand DNA-specific exonuclease [K07462; EC 3.1.-.-]
ssb (SAI5S5_1002800): Single-stranded DNA-binding protein [K03111]
dnaE (SAI5S5_1012390): DNA polymerase III subunit alpha [K02337; EC 2.7.7.7]
polC (SAI5S5_1009040): DNA polymerase III polC-type [K03763; EC 2.7.7.7]
dnaN (SAI5S5_1000020): DNA polymerase III subunit beta [K02338; EC 2.7.7.7]
dnaX (SAI5S5_1003510): DNA polymerase III gamma and tau subunits [K02343; EC 2.7.7.7]
SAI5S5_1011500: Putative uncharacterized protein [K02340; EC 2.7.7.7]
SAI5S5_1003580: Putative Probable DNA polymerase III delta prime subunit [K02341; EC 2.7.7.7]
SAI5S5_1014300: DNA polymerase III, alpha chain PolC-type [K02342; EC 2.7.7.7]
ligA (SAI5S5_1014390): DNA ligase [K01972; EC 6.5.1.2]

The pathway described above: Mismatch repair - Staphylococcus aureus subsp. aureus ST228/16125 (MRSA)
KEGG pathway sauw03430
Class: Genetic Information Processing > Replication and repair

DNA mismatch repair (MMR) is a highly conserved biological pathway that plays a key role in maintaining genomic stability. MMR corrects DNA mismatches generated during DNA replication, thereby preventing mutations from becoming permanent in dividing cells. MMR also suppresses homologous recombination and was recently shown to play a role in DNA damage signaling. Defects in MMR are associated with genome-wide instability, predisposition to certain types of cancer including HNPCC, resistance to certain chemotherapeutic agents, and abnormalities in meiosis and sterility in mammalian systems. The Escherichia coli MMR pathway has been extensively studied and is well characterized. In E. coli, the mismatch-activated MutS-MutL-ATP complex licenses MutH to incise the nearest unmethylated GATC sequence. UvrD and an exonuclease generate a gap. This gap is filled by pol III and DNA ligase. The GATC sites are then methylated by Dam. Several human MMR proteins have been identified based on their homology to E. coli MMR proteins. These include human homologs of MutS and MutL. Although E. coli MutS and MutL proteins are homodimers, human MutS and MutL homologs are heterodimers. The role of hemimethylated dGATC sites as a signal for strand discrimination is not conserved from E. coli to human. Human MMR is presumed to be nick-directed in vivo, and is thought to discriminate daughter and template strands using a strand-specific nick.
